Pantothenate and CoA biosynthesis in Propionibacterium avidum 44067
Subsystem of Path2Models BMID000000142322, a genome-scale metabolic model of Propionibacterium avidum 44067. It holds 15 reactions and 11 genes.
The model assigns no subsystems; reactions are grouped by the KEGG pathway of their KEGG reaction, so a group may be only a fragment of its pathway. Arrows are two-way because the pipeline did not curate directions.

1. pyruvate:pyruvate acetaldehydetransferase (decarboxylating) (MNXR392_i), EC 2.2.1.6, 4.1.3.18
   H(+) + 2 pyruvate <=> CO(2) + 2-acetyllactate  (intracellular)
   Genes: PALO_RS04235 [PALO_04205] or ilvN [PALO_04210]

2. 2,3-Dihydroxy-3-methylbutanoate:NADP+ oxidoreductase (isomerizing) (MNXR3145_i), EC 1.1.1.86
   H(+) + 2-acetyllactate + NADPH <=> NADP(+) + 2,3-dihydroxy-3-methylbutanoate  (intracellular)
   Genes: ilvC [PALO_04215]

3. 2,3-Dihydroxy-3-methylbutanoate hydro-lyase (MNXR1535_i), EC 4.2.1.9
   2,3-dihydroxy-3-methylbutanoate <=> H2O + 3-methyl-2-oxobutanoate  (intracellular)
   Genes: ilvD [PALO_08910]

4. L-Valine:2-oxoglutarate aminotransferase (MNXR32586_i), EC 2.6.1.42, 2.6.1.6
   3-methyl-2-oxobutanoate + L-glutamate <=> L-valine zwitterion + 2-oxoglutarate  (intracellular)
   Genes: PALO_RS04260 [PALO_04230]

5. (R)-Pantoate:NADP+ 2-oxidoreductase (MNXR1788_i), EC 1.1.1.169
   H(+) + NADPH + 2-dehydropantoate <=> NADP(+) + (R)-pantoate  (intracellular)
   Genes: PALO_RS06155 [PALO_06120]

6. N-[(R)-4'-Phosphopantothenoyl]-L-cysteine carboxy-lyase (MNXR4382_i), EC 4.1.1.36
   H(+) + N-[(R)-4-phosphonatopantothenoyl]-L-cysteinate <=> CO(2) + D-pantetheine 4'-phosphate  (intracellular)
   Genes: coaBC [PALO_05000]

7. ATP:pantothenate 4'-phosphotransferase (MNXR5843_i), EC 2.7.1.33, 2.7.1.34
   H(+) + D-pantetheine 4'-phosphate + ADP <=> pantetheine + ATP  (intracellular)
   Genes: coaA [PALO_01990]

8. ATP:pantetheine-4'-phosphate adenylyltransferase (MNXR4514_i), EC 2.7.7.3
   H(+) + ATP + D-pantetheine 4'-phosphate <=> diphosphate(3-) + 3'-dephospho-CoA(2-)  (intracellular)
   Genes: coaD [PALO_03795]

9. ATP:dephospho-CoA 3'-phosphotransferase (MNXR1772_i), EC 2.7.1.24
   H(+) + CoA + ADP <=> ATP + 3'-dephospho-CoA(2-)  (intracellular)
   Genes: coaE [PALO_06885]

10. Dephospho-CoA nucleotidohydrolase (MNXR1773_i), EC 3.6.1.9
   H2O + 3'-dephospho-CoA(2-) <=> 2 H(+) + AMP + D-pantetheine 4'-phosphate  (intracellular)
   Genes: coaD [PALO_03795]

11. (R)-4'-Phosphopantothenate:L-cysteine ligase (MNXR4401_i), EC 6.3.2.5
   H(+) + diphosphate(3-) + AMP + N-[(R)-4-phosphonatopantothenoyl]-L-cysteinate <=> ATP + (R)-4'-phosphopantothenate + L-cysteine zwitterion  (intracellular)
   Genes: coaBC [PALO_05000]

12. (R)-4'-Phosphopantothenate:L-cysteine ligase (MNXR4400_i), EC 6.3.2.5
   (R)-4'-phosphopantothenate + L-cysteine zwitterion + CTP(3-) <=> H(+) + diphosphate(3-) + CMP + N-[(R)-4-phosphonatopantothenoyl]-L-cysteinate  (intracellular)
   Genes: coaBC [PALO_05000]

13. ATP:pantothenate 4'-phosphotransferase (MNXR15661_i), EC 2.7.1.33
   H(+) + N-[(R)-4-phosphonatopantothenoyl]-L-cysteinate + ADP <=> ATP + N-[(R)-pantothenoyl]-L-cysteinate  (intracellular)
   Genes: coaA [PALO_01990]

14. ATP:pantothenate 4'-phosphotransferase (MNXR4362_i), EC 2.7.1.33
   H(+) + (R)-4'-phosphopantothenate + ADP <=> ATP + (R)-pantothenate  (intracellular)
   Genes: coaA [PALO_01990]

15. CoA:apo-[acyl-carrier-protein] pantetheinephosphotransferase (MNXR35618_i), EC 2.7.8.-, 2.7.8.7
   CoA + apo-[acyl-carrier protein] <=> adenosine 3',5'-bisphosphate + holo-[acyl-carrier protein]  (intracellular)
   Genes: PALO_RS02005 [PALO_02025]